KBase model GCF_000961095.1: Galactose metabolism
Organism: Paenibacillus beijingensis
11 reactions and 28 genes.
The model file names no subsystems; reactions are grouped by the subsystem or pathway that their identifiers have in BiGG, VMH, KEGG or MetaCyc, so a group may be only a fragment of its pathway.

1. ATP:D-tagatose-6-phosphate 1-phosphotransferase (rxn02314_c0), EC 2.7.1.11, 2.7.1.144, 2.7.1.56
   ATP + D-Tagatose 6-phosphate <-> ADP + H+ + D-Tagatose 1,6-biphosphate  (cytosol)
   Genes: (VN24_RS05225 and VN24_RS15050) or VN24_RS00485

2. D-tagatose 1,6-bisphosphate D-glyceraldehyde-3-phosphate-lyase (glycerone-phosphate-forming) (rxn00787_c0), EC 4.1.2.40
   D-Tagatose 1,6-biphosphate <-> Glycerone-phosphate + Glyceraldehyde3-phosphate  (cytosol)
   Genes: VN24_RS15055

3. UDPglucose 4-epimerase (rxn00214_c0), EC 5.1.3.2
   UDP-glucose <-> UDP-galactose  (cytosol)
   Genes: VN24_RS22010 and VN24_RS11430 and VN24_RS05905 and VN24_RS15285

4. UTP:alpha-D-galactose-1-phosphate uridylyltransferase (rxn00355_c0), EC 2.7.7.10
   UTP + D-Galactose 1-phosphate <-> PPi + UDP-galactose  (cytosol)
   Genes: VN24_RS15290

5. a-galactosidase (stachyose) (rxn02596_c0), EC 3.2.1.22
   H2O + Stachyose -> Galactose + Melitose  (cytosol)
   Genes: VN24_RS16635 and VN24_RS00665 and VN24_RS06705 and VN24_RS13130 and VN24_RS16630

6. melibiose galactohydrolase (rxn00817_c0), EC 3.2.1.22
   H2O + Melibiose <-> D-Glucose + Galactose  (cytosol)
   Genes: VN24_RS16635 and VN24_RS00665 and VN24_RS06705 and VN24_RS13130 and VN24_RS16630

7. ATP:D-galactose 1-phosphotransferase (rxn00808_c0), EC 2.7.1.6
   ATP + Galactose <-> ADP + H+ + D-Galactose 1-phosphate  (cytosol)
   Genes: VN24_RS15280

8. Raffinose galactohydrolase (rxn00818_c0), EC 3.2.1.22
   H2O + Melitose -> Sucrose + Galactose  (cytosol)
   Genes: VN24_RS16635 and VN24_RS00665 and VN24_RS06705 and VN24_RS13130 and VN24_RS16630

9. sucrose glucohydrolase (rxn00575_c0), EC 3.2.1.10, 3.2.1.20, 3.2.1.48
   H2O + Sucrose -> D-Glucose + D-Fructose  (cytosol)
   Genes: VN24_RS00850 and VN24_RS16515 and VN24_RS13070

10. Raffinose fructohydrolase (rxn01737_c0), EC 3.2.1.26
   H2O + Melitose -> D-Fructose + Melibiose  (cytosol)
   Genes: VN24_RS03630 and VN24_RS16585 and VN24_RS04830 and VN24_RS25800 and VN24_RS23050 and VN24_RS04825 and VN24_RS12265 and VN24_RS16580 and VN24_RS17010 and VN24_RS03650

11. rxn03838 (rxn03838_c0), EC 3.2.1.22
   H2O + Manninotriose -> Galactose + Melibiose  (cytosol)
   Genes: VN24_RS16635 and VN24_RS00665 and VN24_RS06705 and VN24_RS13130 and VN24_RS16630

Genes: VN24_RS05225, VN24_RS15050, VN24_RS00485, VN24_RS22010, VN24_RS11430, VN24_RS05905, VN24_RS15285, VN24_RS15055, VN24_RS00850, VN24_RS16515, VN24_RS13070, VN24_RS16635, VN24_RS00665, VN24_RS06705, VN24_RS13130, VN24_RS16630, VN24_RS15290, VN24_RS03630, VN24_RS16585, VN24_RS04830, VN24_RS25800, VN24_RS23050, VN24_RS04825, VN24_RS12265, VN24_RS16580, VN24_RS17010, VN24_RS03650, VN24_RS15280